Pathway: Amino sugar and nucleotide sugar metabolism - Rickettsia slovaca 13-B
KEGG pathway rsv00520
Organism: Rickettsia slovaca 13-B (Prokaryotes > Bacteria > Alphaproteobacteria > Rickettsia)
Projected from a reference pathway through KEGG orthologs, so not all of it need apply to this organism.
Class: Metabolism > Glycan biosynthesis and metabolism

Reactions:
* N-Acetyl-alpha-D-glucosamine 1-phosphate => UDP-N-acetyl-alpha-D-glucosamine. UTP + N-Acetyl-alpha-D-glucosamine 1-phosphate <=> Diphosphate + UDP-N-acetyl-alpha-D-glucosamine (R00416, EC 2.7.7.23). Catalysed by UDP-N-acetylglucosamine pyrophosphorylase: glmU (Rsl_902).
* UDP-N-acetyl-alpha-D-glucosamine => UDP-N-acetyl-3-(1-carboxyvinyl)-D-glucosamine. Phosphoenolpyruvate + UDP-N-acetyl-alpha-D-glucosamine <=> UDP-N-acetyl-3-(1-carboxyvinyl)-D-glucosamine + Orthophosphate (R00660, EC 2.5.1.7). Catalysed by UDP-N-acetylglucosamine 1-carboxyvinyltransferase: murA (Rsl_1021).
* UDP-N-acetyl-3-(1-carboxyvinyl)-D-glucosamine => UDP-N-acetylmuramate. UDP-N-acetylmuramate + NAD+ <=> UDP-N-acetyl-3-(1-carboxyvinyl)-D-glucosamine + NADH + H+ (R03191, EC 1.3.1.98). Catalysed by UDP-N-acetylmuramate dehydrogenase: murB (Rsl_394).
* UDP-N-acetyl-3-(1-carboxyvinyl)-D-glucosamine => UDP-N-acetylmuramate. UDP-N-acetylmuramate + NADP+ <=> UDP-N-acetyl-3-(1-carboxyvinyl)-D-glucosamine + NADPH + H+ (R03192, EC 1.3.1.98). Catalysed by UDP-N-acetylmuramate dehydrogenase: murB.
* D-Mannose 6-phosphate <=> D-Mannose 1-phosphate (R01818, EC 5.4.2.8). Catalysed by phosphomannomutase: exoC (Rsl_766).
* UDP-glucose <=> UDP-alpha-D-galactose (R00291, EC 5.1.3.2). Catalysed by UDP-glucose 4-epimerase: capD (Rsl_537).
